AGORA2 Escherichia coli E24377A: Pyruvate metabolism
Organism: Escherichia coli E24377A
35 reactions and 70 genes.

1. L-Citramalyl-CoA hydro-lyase
   (3S)-citramalyl-CoA(5-) <=> Water + itaconyl-CoA(5-)  (cytosol)
   Genes: ECE24377A_RS22500

2. aldehyde dehydrogenase (aminoacetaldehyde, nad[c]), EC 1.2.1.3
   Aminoacetaldehyde + Water + Nicotinamide adenine dinucleotide <=> Glycine + 2 proton + Nicotinamide adenine dinucleotide - reduced  (cytosol)
   Genes: WP_000115982.1 or WP_001075711.1 or WP_000183978.1 or WP_000153502.1 or WP_001065574.1

3. (R)-Acetoin racemase
   (R)-Acetoin <=> (S)-Acetoin  (cytosol)
   Genes: WP_000816280.1 or ECE24377A_RS20840

4. 2-Oxogluterate synthase, EC 1.2.4.2, 1.8.1.4, 2.3.1.61
   Carbon dioxide + Nicotinamide adenine dinucleotide - reduced + Succinyl-CoA => 2-Oxoglutarate + Coenzyme A + Nicotinamide adenine dinucleotide  (cytosol)
   Genes: ECE24377A_RS05215 or ECE24377A_RS05220

5. alcohol dehydrogenase (glycerol), EC 1.1.1.1
   D-Glyceraldehyde + proton + Nicotinamide adenine dinucleotide - reduced <=> Glycerol + Nicotinamide adenine dinucleotide  (cytosol)
   Genes: (WP_001594701.1 or ECE24377A_RS03325 or ECE24377A_RS09875 or ECE24377A_RS25575 or ECE24377A_RS08490 or WP_001443420.1 or ECE24377A_RS21940) or WP_001058807.1

6. Alcohol Dehydrogenase (L-Lactaldehyde), EC 1.1.1.21, 1.1.1.6
   (S)-lactaldehyde + Nicotinamide adenine dinucleotide => proton + methylglyoxal + Nicotinamide adenine dinucleotide - reduced  (cytosol)
   Genes: WP_001058807.1

7. Lactoylglutathione Lyase, EC 4.4.1.5
   Reduced glutathione + methylglyoxal => (R)-S-lactoylglutathionate(1-)  (cytosol)
   Genes: WP_001237792.1 or ECE24377A_RS10870

8. Hydroxyacylglutathione Hydrolase, EC 3.1.2.6
   Water + (R)-S-lactoylglutathionate(1-) => Reduced glutathione + proton + D-lactate  (cytosol)
   Genes: WP_001052720.1 or ECE24377A_RS02715

9. D-Lactate dehydrogenase irreversible, EC 1.1.2.4, 1.1.2.5
   2 Ferricytochrome c + D-lactate => 2 Ferrocytochrome C + 2 proton + Pyruvate  (cytosol)
   Genes: ECE24377A_RS09395 or WP_000097369.1 or ECE24377A_RS13745

10. 2-aceto-2-hydroxybutanoate synthase, EC 2.2.1.6
   2-Oxobutanoate + proton + Pyruvate => (S)-2-Aceto-2-hydroxybutanoate + Carbon dioxide  (cytosol)
   Genes: WP_000168484.1

11. 4-hydroxy-2-oxohexanoate pyruvate-lyase (propanal-forming)
   Propanal + Pyruvate <=> 4-Hydroxy-2-oxohexanoate  (cytosol)
   Genes: WP_001013499.1 or ECE24377A_RS03450

12. D-Lactate Dehydrogenase, EC 1.1.1.28
   D-lactate + Nicotinamide adenine dinucleotide <=> proton + Nicotinamide adenine dinucleotide - reduced + Pyruvate  (cytosol)
   Genes: (ECE24377A_RS09395 or WP_000097369.1 or ECE24377A_RS13745) or (ECE24377A_RS13745 or WP_000097369.1 or ECE24377A_RS09395)

13. pyruvate formate lyase, EC 2.3.1.54
   Coenzyme A + Pyruvate => Acetyl-CoA + Formate  (cytosol)
   Genes: (ECE24377A_RS23920 or ECE24377A_RS05980 or ECE24377A_RS19540) or (ECE24377A_RS23925 or ECE24377A_RS06385 or ECE24377A_RS05985)

14. acetaldehyde dehydrogenase (acetylating), EC 1.2.1.10
   Acetaldehyde + Coenzyme A + Nicotinamide adenine dinucleotide <=> Acetyl-CoA + proton + Nicotinamide adenine dinucleotide - reduced  (cytosol)
   Genes: ECE24377A_RS08490 or ECE24377A_RS15245 or WP_000044314.1

15. Acetyl-CoA:carbon-dioxide ligase (ADP-forming), EC 6.4.1.2
   Acetyl-CoA + Carboxybiotin-carboxyl-carrier protein => Holocarboxylase (biotin covalent bound to Lys residue of apoC) + Malonyl-CoA  (cytosol)
   Genes: ECE24377A_RS14670 and ECE24377A_RS02565

16. Pyruvate-flavodoxin oxidoreductase (EC 1.2.7.-), EC 1.2.7.1
   Acetyl-CoA + Carbon dioxide + Reduced ferredoxin <=> Coenzyme A + Oxidized ferredoxin + proton + Pyruvate  (cytosol)
   Genes: ECE24377A_RS09380

17. pyruvate oxidase, EC 1.2.2.2
   Water + Pyruvate + Ubiquinone-8 => Acetate + Carbon dioxide + Ubiquinol-8  (cytosol)
   Genes: ECE24377A_RS06225

18. acetate kinase, EC 2.7.2.1
   Acetate + ATP <=> Acetyl phosphate + ADP  (cytosol)
   Genes: (ECE24377A_RS19545 or ECE24377A_RS14570 or WP_000095707.1) or ECE24377A_RS19545

19. acylphosphatase (2), EC 3.6.1.7
   Acetyl phosphate + Water => Acetate + proton + hydrogenphosphate  (cytosol)
   Genes: ECE24377A_RS06915

20. Pyrophosphate:acetate phosphotransferase
   Acetate + Diphosphate => Acetyl phosphate + hydrogenphosphate  (cytosol)
   Genes: WP_000037998.1 or WP_000855358.1 or ECE24377A_RS04300 or ECE24377A_RS03290 or WP_000661669.1

21. phosphotransacetylase, EC 2.3.1.8
   Acetyl-CoA + hydrogenphosphate <=> Acetyl phosphate + Coenzyme A  (cytosol)
   Genes: WP_000582978.1 or ECE24377A_RS14575 or WP_000086722.1

22. pyruvate oxidase, EC 1.2.3.3
   proton + O2 + hydrogenphosphate + Pyruvate => Acetyl phosphate + Carbon dioxide + Hydrogen peroxide  (cytosol)
   Genes: WP_000815351.1

23. Formate-hydrogen lyase, EC 1.2.1.2, 1.12.1.2
   Formate + proton => Carbon dioxide + Hydrogen  (cytosol)

24. D-lactate dehydrogenase, EC 1.1.2.4
   D-lactate + Ubiquinone-8 => Pyruvate + Ubiquinol-8  (cytosol)
   Genes: ECE24377A_RS09395 or WP_000097369.1 or ECE24377A_RS13745

25. Lactaldehyde Dehydrogenase, EC 1.2.1.22
   Water + (S)-lactaldehyde + Nicotinamide adenine dinucleotide => 2 proton + L-lactate + Nicotinamide adenine dinucleotide - reduced  (cytosol)
   Genes: ECE24377A_RS21935 or ECE24377A_RS09545

26. S lactate acetaldehyde lyase formate forming
   L-lactate => Acetaldehyde + Formate  (cytosol)
   Genes: ECE24377A_RS26305

27. L-Lactate dehydrogenase, irreversible
   2 Ferricytochrome c + L-lactate => 2 Ferrocytochrome C + 2 proton + Pyruvate  (cytosol)
   Genes: ECE24377A_RS22045

28. L-Lactate dehydrogenase (ubiquinone), EC 1.1.2.3
   L-lactate + Ubiquinone-8 => Pyruvate + Ubiquinol-8  (cytosol)
   Genes: ECE24377A_RS22045

29. L-Lactate dehydrogenase (menaquinone), EC 1.1.2.3
   L-lactate + Menaquinone 8 => Menaquinol 8 + Pyruvate  (cytosol)
   Genes: ECE24377A_RS22045

30. Lactaldehyde reductase (glycolaldehyde)
   glycolaldehyde + proton + Nicotinamide adenine dinucleotide - reduced <=> 1,2-Ethanediol + Nicotinamide adenine dinucleotide  (cytosol)
   Genes: ECE24377A_RS17160 or WP_000013588.1

31. Malic Enzyme (NADP), EC 1.1.1.40
   L-malate + Nicotinamide adenine dinucleotide phosphate => Carbon dioxide + Nicotinamide adenine dinucleotide phosphate - reduced + Pyruvate  (cytosol)
   Genes: WP_000342642.1 or ECE24377A_RS15285

32. Dihydroxyacetone phosphotransferase, EC 2.7.1.121
   glycerone + Phosphoenolpyruvate => Dihydroxyacetone phosphate + Pyruvate  (cytosol)
   Genes: ECE24377A_RS08260 or ECE24377A_RS08260 or ECE24377A_RS08260 or ECE24377A_RS08265 or ECE24377A_RS08260 or ECE24377A_RS08270

33. Methylglyoxal Synthase, EC 4.2.3.3
   Dihydroxyacetone phosphate => methylglyoxal + hydrogenphosphate  (cytosol)
   Genes: WP_000424181.1 or ECE24377A_RS06885

34. phosphoenolpyruvate carboxylase, EC 4.1.1.31
   Carbon dioxide + Water + Phosphoenolpyruvate => proton + Oxaloacetate + hydrogenphosphate  (cytosol)
   Genes: WP_001005579.1 or ECE24377A_RS23945

35. Pyrophosphate:oxaloacetate carboxy-lyase (transphosphorylating)
   Oxaloacetate + Diphosphate => Carbon dioxide + Phosphoenolpyruvate + hydrogenphosphate  (cytosol)
   Genes: WP_000122080.1 or ECE24377A_RS17890